AGORA 1.03 Bacteroides sp. 3_1_33FAA: Transport, extracellular
Organism: Bacteroides sp. 3_1_33FAA
102 reactions and 63 genes.

- 4-hydroxybenzoate [extracellular space] + proton [extracellular space] <-> 4-hydroxybenzoate [cytosol] + proton [cytosol]. 4-Hydroxybenzoate transport via proton symport, no gene assigned.
- acetaldehyde [extracellular space] <-> acetaldehyde [cytosol]. Acetaldehyde Reversible Transport, no gene assigned.
- N-acetyl-D-glucosamine [extracellular space] + proton [extracellular space] <-> N-acetyl-D-glucosamine [cytosol] + proton [cytosol]. acgam[c] transport via proton symport, no gene assigned.
- acetate [extracellular space] + proton [extracellular space] <-> acetate [cytosol] + proton [cytosol]. Acetate Reversible Transport via Proton Symport, no gene assigned.
- Adenosine [extracellular space] + proton [extracellular space] <-> Adenosine [cytosol] + proton [cytosol]. Adenosine Transport Cnt3, encoded by 457391.3.peg.3759.
- Adenosylcobalamin [extracellular space] + ATP [cytosol] + Water [cytosol] -> Adenosylcobalamin [cytosol] + ADP [cytosol] + proton [cytosol] + hydrogenphosphate [cytosol]. Adenosylcobalamin transport via ABC system, encoded by (457391.3.peg.1047 and 457391.3.peg.1048) or (457391.3.peg.4298 and 457391.3.peg.4299) or 457391.3.peg.4312.
- L-alanine [extracellular space] + proton [extracellular space] <-> L-alanine [cytosol] + proton [cytosol]. L-Alanine Reversible Transport via Proton Symport, no gene assigned.
- L-arabinose [extracellular space] + proton [extracellular space] <-> L-arabinose [cytosol] + proton [cytosol]. L-arabinose transport via proton symport, encoded by 457391.3.peg.2330.
- L-argininium(1+) [extracellular space] + proton [extracellular space] <-> L-argininium(1+) [cytosol] + proton [cytosol]. L-arganine reversible transport via proton symport, no gene assigned.
- Arsenobetaine [extracellular space] + ATP [cytosol] + Water [cytosol] -> ADP [cytosol] + Arsenobetaine [cytosol] + proton [cytosol] + hydrogenphosphate [cytosol]. arsenobetaine transport in via ABC system, encoded by 457391.3.peg.2813 and 457391.3.peg.2814.
- L-asparagine [extracellular space] + proton [extracellular space] <-> L-asparagine [cytosol] + proton [cytosol]. L-asparagine reversible transport via proton symport, no gene assigned.
- ATP [cytosol] + Biotin [extracellular space] + Water [cytosol] -> ADP [cytosol] + Biotin [cytosol] + proton [cytosol] + hydrogenphosphate [cytosol]. Biotin transport via ABC system, no gene assigned.
- ATP [cytosol] + calcium(2+) [extracellular space] + Water [cytosol] -> ADP [cytosol] + calcium(2+) [cytosol] + proton [cytosol] + hydrogenphosphate [cytosol]. calcium transport via ABC system (EC 3.6.3, 3.6.3.8), no gene assigned.
- ATP [cytosol] + Cob(I)alamin [extracellular space] + Water [cytosol] -> ADP [cytosol] + Cob(I)alamin [cytosol] + proton [cytosol] + hydrogenphosphate [cytosol]. Cob(1)alamin transport via ABC system (EC 3.6.3.33), encoded by 457391.3.peg.1044 and 457391.3.peg.1047 and 457391.3.peg.1048 and 457391.3.peg.4298 and 457391.3.peg.4299 and 457391.3.peg.4312.
- ATP [cytosol] + Cob(II)alamin [extracellular space] + Water [cytosol] -> ADP [cytosol] + Cob(II)alamin [cytosol] + proton [cytosol] + hydrogenphosphate [cytosol]. Cob(II)alamin transport via ABC system, encoded by (457391.3.peg.1047 and 457391.3.peg.1048) or (457391.3.peg.4298 and 457391.3.peg.4299) or 457391.3.peg.4312.
- ATP [cytosol] + Cadmium [cytosol] + Water [cytosol] -> ADP [cytosol] + Cadmium [extracellular space] + proton [cytosol] + hydrogenphosphate [cytosol]. cadmium transport out via ABC system (EC 3.6.3.3, 3.6.3.46), encoded by 457391.3.peg.18 or 457391.3.peg.645.
- ATP [cytosol] + N,N-diacetylchitobiose [extracellular space] + Water [cytosol] -> ADP [cytosol] + N,N-diacetylchitobiose [cytosol] + proton [cytosol] + hydrogenphosphate [cytosol]. Chitobiose transport via ABC system, no gene assigned.
- carbon dioxide [extracellular space] <-> carbon dioxide [cytosol]. CO2 Transporter via Diffusion, no gene assigned.
- Co2+ [cytosol] <-> Co2+ [extracellular space]. cobalt transport in/out via permease (no H+), encoded by 457391.3.peg.319.
- chromate [cytosol] + proton [extracellular space] <-> chromate [extracellular space] + proton [cytosol]. chromate transport out via proton antiport, encoded by 457391.3.peg.1183 and 457391.3.peg.1184.
- ATP [cytosol] + crotonobetaine [extracellular space] + Water [cytosol] -> ADP [cytosol] + crotonobetaine [cytosol] + proton [cytosol] + hydrogenphosphate [cytosol]. Crotono-betaine ABC transport, encoded by 457391.3.peg.2813 and 457391.3.peg.2814.
- Cytidine [extracellular space] + proton [extracellular space] <-> Cytidine [cytosol] + proton [cytosol]. Cytidine Transport in via Proton Symport, Reversible, encoded by 457391.3.peg.3759.
- 2-deoxyadenosine [extracellular space] + proton [extracellular space] <-> 2-deoxyadenosine [cytosol] + proton [cytosol]. deoxyadenosine transport in via proton symport reversible, encoded by 457391.3.peg.3759.
- Deoxycytidine [extracellular space] + proton [extracellular space] <-> Deoxycytidine [cytosol] + proton [cytosol]. deoxycytidine transport in via proton symport reversible, encoded by 457391.3.peg.3759.
- laurate [extracellular space] <-> laurate [cytosol]. Fatty acid (dodecanoate) transport via facilitated irreversible diffusion, no gene assigned.
- Deoxyguanosine [extracellular space] + proton [extracellular space] -> Deoxyguanosine [cytosol] + proton [cytosol]. deoxyguanosine transport in via proton symport, encoded by 457391.3.peg.3759.
- Deoxyinosine [extracellular space] + proton [extracellular space] -> Deoxyinosine [cytosol] + proton [cytosol]. deoxyinosine transport in via proton symport, encoded by 457391.3.peg.3759.
- ATP [cytosol] + 2-deoxy-D-ribose [extracellular space] + Water [cytosol] -> ADP [cytosol] + 2-deoxy-D-ribose [cytosol] + proton [cytosol] + hydrogenphosphate [cytosol]. Deoxyribose transport via ABC system, encoded by 457391.3.peg.3043.
- Deoxyuridine [extracellular space] + proton [extracellular space] -> Deoxyuridine [cytosol] + proton [cytosol]. deoxyuridine transport in via proton symport, encoded by 457391.3.peg.3759.
- proton [extracellular space] + (R)-lactate [extracellular space] <-> proton [cytosol] + (R)-lactate [cytosol]. D-Lactate Transport via Proton Symport, no gene assigned.
- ethanol [extracellular space] <-> ethanol [cytosol]. Ethanol Reversible Transport, no gene assigned.
- ATP [cytosol] + Fe2+ [extracellular space] + Water [cytosol] -> ADP [cytosol] + Fe2+ [cytosol] + proton [cytosol] + hydrogenphosphate [cytosol]. iron (II) transport via ABC system, encoded by 457391.3.peg.183.
- ATP [cytosol] + Fe3+ [extracellular space] + Water [cytosol] -> ADP [cytosol] + Fe3+ [cytosol] + proton [cytosol] + hydrogenphosphate [cytosol]. iron (III) transport via ABC system (EC 3.6.3.30), no gene assigned.
- Formate [extracellular space] + proton [extracellular space] <-> Formate [cytosol] + proton [cytosol]. formate transport in via proton symport, no gene assigned.
- galactitol [extracellular space] + Phosphoenolpyruvate [cytosol] -> Galactitol 1-phosphate [cytosol] + pyruvate [cytosol]. Galactitol transport via PEP:Pyr PTS, encoded by 457391.3.peg.3446.
- D-Galacturonate [cytosol] + proton [cytosol] <-> D-Galacturonate [extracellular space] + proton [extracellular space]. galacturonate transport in via proton symport, encoded by 457391.3.peg.3448.
- D-Galactose [extracellular space] + 2 proton [extracellular space] <-> D-Galactose [cytosol] + 2 proton [cytosol]. D-Galactose Transport via Proton Symport, encoded by 457391.3.peg.2330.
- ATP [cytosol] + gamma-butyrobetaine [extracellular space] + Water [cytosol] -> ADP [cytosol] + gamma-butyrobetaine [cytosol] + proton [cytosol] + hydrogenphosphate [cytosol]. gbbtn[c] ABC transport, encoded by 457391.3.peg.2813 and 457391.3.peg.2814.
- glycolaldehyde [extracellular space] <-> glycolaldehyde [cytosol]. Glycoaldehydye reversible transport, no gene assigned.
- D-glucuronate [extracellular space] + proton [extracellular space] <-> D-glucuronate [cytosol] + proton [cytosol]. glucuronate transport in via proton symport, encoded by 457391.3.peg.3448.
- L-glutamate(1-) [extracellular space] + proton [extracellular space] <-> L-glutamate(1-) [cytosol] + proton [cytosol]. L-glutamate transport via proton symport, reversible, encoded by 457391.3.peg.918.
- ATP [cytosol] + glycine betaine [extracellular space] + Water [cytosol] -> ADP [cytosol] + glycine betaine [cytosol] + proton [cytosol] + hydrogenphosphate [cytosol]. Glycine betaine transport via ABC system, encoded by 457391.3.peg.2812 and 457391.3.peg.2813 and 457391.3.peg.2814.
- Guanosine [extracellular space] + proton [extracellular space] <-> Guanosine [cytosol] + proton [cytosol]. Guanosine Transport in via Proton Symport Reversible, encoded by 457391.3.peg.3759.
- Water [extracellular space] <-> Water [cytosol]. H2O Transport via Diffusion, no gene assigned.
- Hydrogen [cytosol] <-> Hydrogen [extracellular space]. hydrogen transport, no gene assigned.
- Hexadecanoate (n-C16:0) [extracellular space] <-> Hexadecanoate (n-C16:0) [cytosol]. Fatty Acid Transport via Diffusion, no gene assigned.
- ATP [cytosol] + Water [cytosol] + Protoheme [extracellular space] -> ADP [cytosol] + proton [cytosol] + Protoheme [cytosol] + hydrogenphosphate [cytosol]. Heme transport via ABC system (EC 3.6.3.41), no gene assigned.
- ATP [cytosol] + Water [cytosol] + Hg2+ [cytosol] -> ADP [cytosol] + proton [cytosol] + Hg2+ [extracellular space] + hydrogenphosphate [cytosol]. Mercury (Hg+2) ABC transporter, encoded by 457391.3.peg.18 or 457391.3.peg.645.
- proton [extracellular space] + Inosine [extracellular space] <-> proton [cytosol] + Inosine [cytosol]. Inosine Transport in via Proton Symport, Reversible, encoded by 457391.3.peg.3759.
- proton [extracellular space] + Isobutyrate, 2-Methylpropanoate [extracellular space] <-> proton [cytosol] + Isobutyrate, 2-Methylpropanoate [cytosol]. Isobutyrate transport via proton symport, no gene assigned.
- proton [extracellular space] + Isocaproate [extracellular space] <-> proton [cytosol] + Isocaproate [cytosol]. Isocaproate transport via proton symport, no gene assigned.
- proton [extracellular space] + Isovalerate, 3-Methylbutanoate [extracellular space] <-> proton [cytosol] + Isovalerate, 3-Methylbutanoate [cytosol]. Isovalerate transport via proton symport, no gene assigned.
- proton [extracellular space] + L-leucine [extracellular space] <-> proton [cytosol] + L-leucine [cytosol]. L-leucine reversible transport via proton symport, no gene assigned.
- proton [extracellular space] + L-lysinium(1+) [cytosol] <-> proton [cytosol] + L-lysinium(1+) [extracellular space]. L-lysine transport out via proton antiport reversible, encoded by 457391.3.peg.1180.
- proton [extracellular space] + (S)-lactate [extracellular space] <-> proton [cytosol] + (S)-lactate [cytosol]. L-Lactate Reversible Transport via Proton Symport, encoded by 457391.3.peg.309.
- ATP [cytosol] + Water [cytosol] + mannotriose (beta-1,4) [extracellular space] -> ADP [cytosol] + proton [cytosol] + mannotriose (beta-1,4) [cytosol] + hydrogenphosphate [cytosol]. mannotriose transport via ABC transporter, no gene assigned.
- ATP [cytosol] + Water [cytosol] + L-methionyl-L-alanine [extracellular space] -> ADP [cytosol] + proton [cytosol] + L-methionyl-L-alanine [cytosol] + hydrogenphosphate [cytosol]. L-methionyl-L-alanine transport via ABC system, no gene assigned.
- L-Methionine Sulfoxide + Reduced thioredoxin <-> Water + L-methionine + Oxidized thioredoxin in the cytosol. L-methionine-S-oxide reductase, reversible, encoded by 457391.3.peg.100.
- proton [extracellular space] + L-methionine [extracellular space] <-> proton [cytosol] + L-methionine [cytosol]. L-methionine reversible transport via proton symport, no gene assigned.
- proton [extracellular space] + Mn2+ [extracellular space] -> proton [cytosol] + Mn2+ [cytosol]. manganese transport in via proton symport, encoded by 457391.3.peg.277.
- proton [cytosol] + Nicotinate [cytosol] <-> proton [extracellular space] + Nicotinate [extracellular space]. Nicotinic acid transport by proton symport reversible, no gene assigned.
- proton [extracellular space] + Sodium [cytosol] <-> proton [cytosol] + Sodium [extracellular space]. Sodium Proton Antiporter (H:Na Is 1:1), encoded by 457391.3.peg.1307 or 457391.3.peg.1307 or 457391.3.peg.1463.
- Ammonium [extracellular space] <-> Ammonium [cytosol]. Transport of Ammonium ion, no gene assigned.
- O2 [extracellular space] <-> O2 [cytosol]. O2 Transport (Diffusion), no gene assigned.
- octadecanoate (n-C18:0) [extracellular space] <-> octadecanoate (n-C18:0) [cytosol]. Fatty Acid Transport via Diffusion, no gene assigned.
- ATP [cytosol] + Water [cytosol] + Lead [cytosol] -> ADP [cytosol] + proton [cytosol] + Lead [extracellular space] + hydrogenphosphate [cytosol]. Lead (Pb+2) ABC transporter, encoded by 457391.3.peg.18 or 457391.3.peg.645.
- ATP [cytosol] + Water [cytosol] + hydrogenphosphate [extracellular space] -> ADP [cytosol] + proton [cytosol] + 2 hydrogenphosphate [cytosol]. phosphate transport via ABC system (EC 3.6.3.27), encoded by 457391.3.peg.1498 and 457391.3.peg.1499 and 457391.3.peg.1500 and 457391.3.peg.1501.
- proton [extracellular space] + hydrogenphosphate [extracellular space] <-> proton [cytosol] + hydrogenphosphate [cytosol]. Transport of Orthophosphate, encoded by 457391.3.peg.314 or 457391.3.peg.3417.
- 3 Sodium [extracellular space] + hydrogenphosphate [extracellular space] -> 3 Sodium [cytosol] + hydrogenphosphate [cytosol]. PIt7ir, encoded by 457391.3.peg.3353 and 457391.3.peg.3354.
- proton [cytosol] + propionate [cytosol] <-> proton [extracellular space] + propionate [extracellular space]. Propionate transport via proton symport reversible, no gene assigned.
- proton [cytosol] + Diphosphate [cytosol] -> proton [extracellular space] + Diphosphate [extracellular space]. Diphosphate export via proton symport, encoded by 457391.3.peg.314 or 457391.3.peg.3417.
- ATP [cytosol] + Water [cytosol] + L-proline [extracellular space] -> ADP [cytosol] + proton [cytosol] + hydrogenphosphate [cytosol] + L-proline [cytosol]. L-proline transport via ABC system, encoded by 457391.3.peg.2812.
- ATP [cytosol] + Water [cytosol] + Putrescine [extracellular space] -> ADP [cytosol] + proton [cytosol] + hydrogenphosphate [cytosol] + Putrescine [cytosol]. Putrescine-ABC transport (EC 3.6.3.31), encoded by 457391.3.peg.2425 and 457391.3.peg.2426 and 457391.3.peg.2427 and 457391.3.peg.2428.
- Pyridoxamine [extracellular space] <-> Pyridoxamine [cytosol]. Transport of Pyridoxamine via Diffusion, encoded by 457391.3.peg.2182.
- Pyridoxine [extracellular space] <-> Pyridoxine [cytosol]. Transport of Pyridoxine via Diffusion, encoded by 457391.3.peg.2182.
- Pyridoxal [extracellular space] <-> Pyridoxal [cytosol]. Transport of Pyridoxal, encoded by 457391.3.peg.2182.
- proton [extracellular space] + L-Rhamnose [extracellular space] <-> proton [cytosol] + L-Rhamnose [cytosol]. L-rhamnose transport via proton symport, encoded by 457391.3.peg.2392 or 457391.3.peg.3042.
- proton [extracellular space] + L-serine [extracellular space] <-> proton [cytosol] + L-serine [cytosol]. L-serine reversible transport via proton symport, no gene assigned.
- proton [extracellular space] + sulfate [extracellular space] <-> proton [cytosol] + sulfate [cytosol]. sulfate transport in via proton symport, encoded by 457391.3.peg.1948 or 457391.3.peg.2984.
- ATP [cytosol] + Water [cytosol] + Spermidine [extracellular space] -> ADP [cytosol] + proton [cytosol] + hydrogenphosphate [cytosol] + Spermidine [cytosol]. spermidine transport via ABC system (EC 3.6.3.31), encoded by 457391.3.peg.2425 and 457391.3.peg.2426 and 457391.3.peg.2427 and 457391.3.peg.2428.
- ATP [cytosol] + Water [cytosol] + Stachyose [extracellular space] -> ADP [cytosol] + proton [cytosol] + hydrogenphosphate [cytosol] + Stachyose [cytosol]. stachyose transport via ABC system (import), no gene assigned.
- proton [extracellular space] + Succinate [extracellular space] <-> proton [cytosol] + Succinate [cytosol]. succinate transport via proton symport, no gene assigned.
- proton [extracellular space] + Thymidine [extracellular space] <-> proton [cytosol] + Thymidine [cytosol]. Thymidine Transport in via Proton Symport Reversible, encoded by 457391.3.peg.3759.
- proton [extracellular space] + L-threonine [extracellular space] <-> proton [cytosol] + L-threonine [cytosol]. L-threonine reversible transport via proton symport, no gene assigned.
- tetradecanoate (n-C14:0) [extracellular space] <-> tetradecanoate (n-C14:0) [cytosol]. Tetradecanoate (Transport), no gene assigned.
- Urea [extracellular space] <-> Urea [cytosol]. Urea Transport via Facilitate Diffusion, encoded by 457391.3.peg.865.
- proton [extracellular space] + Uridine [extracellular space] <-> proton [cytosol] + Uridine [cytosol]. Uridine Transport in via Proton Symport Reversible, encoded by 457391.3.peg.3759.
- proton [extracellular space] + L-valine [extracellular space] <-> proton [cytosol] + L-valine [cytosol]. L-valine reversible transport via proton symport, no gene assigned.
- proton [extracellular space] + Xanthine [extracellular space] -> proton [cytosol] + Xanthine [cytosol]. xanthine transport in via proton symport, encoded by 457391.3.peg.539.
- aldehydo-D-xylose [extracellular space] <-> aldehydo-D-xylose [cytosol]. D-Xylose Reversible Transport, encoded by 457391.3.peg.1650 or 457391.3.peg.2330.
- ATP [cytosol] + Water [cytosol] + Zinc [extracellular space] -> ADP [cytosol] + proton [cytosol] + hydrogenphosphate [cytosol] + Zinc [cytosol]. zinc transport via ABC system (EC 3.6.3.5), encoded by 457391.3.peg.1987 and 457391.3.peg.1988 and 457391.3.peg.3945.
- L-glutamate(1-) [extracellular space] + Sodium [extracellular space] -> L-glutamate(1-) [cytosol] + Sodium [cytosol]. Major Facilitator (Mfs) Tcdb:2.A.18.6.3, encoded by 457391.3.peg.548 or 457391.3.peg.918.
- Chloride [extracellular space] <-> Chloride [cytosol]. Major Facilitator(MFS) TCDB:2.A.1.14.6, encoded by 457391.3.peg.1146.
- ATP [cytosol] + Cu2+ [extracellular space] + Water [cytosol] -> ADP [cytosol] + Cu2+ [cytosol] + proton [cytosol] + hydrogenphosphate [cytosol]. Copper transport via ABC system (EC 3.6.3.4), encoded by 457391.3.peg.18 or 457391.3.peg.645.
- ATP [cytosol] + Cu2+ [cytosol] + Water [cytosol] -> ADP [cytosol] + Cu2+ [extracellular space] + proton [cytosol] + hydrogenphosphate [cytosol]. Copper export via ATPase (EC 3.6.3, 3.6.3.4), encoded by 457391.3.peg.18 or 457391.3.peg.645.
- ATP [cytosol] + Water [cytosol] + potassium [extracellular space] -> ADP [cytosol] + proton [extracellular space] + potassium [cytosol] + hydrogenphosphate [cytosol]. H+/K+ Gastric/Non-Gastric P-ATPase And ABC ATPase (EC 3.6.3.10, 3.6.3.12), encoded by 457391.3.peg.2817 and 457391.3.peg.2818 and 457391.3.peg.2819.
- potassium [extracellular space] <-> potassium [cytosol]. potassium transport via uniport reversible (facilitated diffusion), encoded by 457391.3.peg.2890 or 457391.3.peg.4058.
- proton [extracellular space] + potassium [cytosol] -> proton [cytosol] + potassium [extracellular space]. potassium proton antiporter irreversible, encoded by (457391.3.peg.3504 and 457391.3.peg.3505) or 457391.3.peg.4126 or (457391.3.peg.667 and 457391.3.peg.668).
- ATP [cytosol] + Water [cytosol] + magnesium [extracellular space] -> ADP [cytosol] + proton [cytosol] + magnesium [cytosol] + hydrogenphosphate [cytosol]. magnesium transport via ABC system (EC 3.6.3.2), no gene assigned.
- magnesium [cytosol] <-> magnesium [extracellular space]. magnesium transport in/out via permease (no H+), encoded by 457391.3.peg.319 or 457391.3.peg.3984.
- ATP [cytosol] + Water [cytosol] + D-ribose [cytosol] -> ADP [cytosol] + proton [cytosol] + hydrogenphosphate [cytosol] + D-ribose [extracellular space]. D-ribose transport out via ABC system, encoded by 457391.3.peg.3043.
- ATP [cytosol] + Water [cytosol] + D-ribose [extracellular space] -> ADP [cytosol] + proton [cytosol] + hydrogenphosphate [cytosol] + D-ribose [cytosol]. D-ribose transport via ABC system (EC 3.6.3.17), encoded by 457391.3.peg.3043.